Biotin metabolism in Neisseria meningitidis serogroup B (strain M01-240149)
Subsystem of Path2Models BMID000000142824, a genome-scale metabolic model of Neisseria meningitidis serogroup B (strain M01-240149). It holds 15 reactions and 12 genes.
The model assigns no subsystems; reactions are grouped by the KEGG pathway of their KEGG reaction, so a group may be only a fragment of its pathway. Arrows are two-way because the pipeline did not curate directions.

1. 7,8-Diaminononanoate:carbon-dioxide cyclo-ligase, EC 6.3.3.3
   3 H(+) + dethiobiotin(1-) + ADP + phosphate ⇌ 7,8-diaminononanoate cation + CO(2) + ATP  (intracellular)
   Genes: NMBM01240149_1356
   KEGG R03182

2. 6-Carboxyhexanoyl-CoA:L-alanine C-carboxyhexanoyltransferase (decarboxylating), EC 2.3.1.47
   H(+) + L-alanine zwitterion + pimeloyl-CoA(5-) ⇌ 8-amino-7-oxononanoic acid zwitterion + CoA + CO(2)  (intracellular)
   Genes: NMBM01240149_1618
   KEGG R03210

3. S-Adenosyl-L-methionine:8-amino-7-oxononanoate aminotransferase, EC 2.6.1.62
   8-amino-7-oxononanoic acid zwitterion + S-adenosyl-L-methionine ⇌ 7,8-diaminononanoate cation + S-adenosyl-4-methylthio-2-oxobutanoate  (intracellular)
   Genes: NMBM01240149_1357
   KEGG R03231

4. RXN-11484.c, EC 2.3.1.47
   8-amino-7-oxononanoic acid zwitterion + CO(2) + holo-[acyl-carrier protein] ⇌ Pimelyl-[acyl-carrier protein] + L-alanine zwitterion  (intracellular)
   Genes: NMBM01240149_1618
   KEGG R10124

5. pimelyl-[acyl-carrier protein] methyl ester hydrolase, EC 3.1.1.85
   Pimelyl-[acyl-carrier protein] + methanol ⇌ Pimelyl-[acyl-carrier protein] methyl ester + H2O  (intracellular)
   Genes: NMBM01240149_1817 or NMBM01240149_1617
   KEGG R09725

6. pimelyl-[acyl-carrier protein]-methyl-ester:NADP+ oxidoreductase, EC 1.3.1.10
   H(+) + NADPH + Enoylpimeloyl-[acp] methyl ester ⇌ Pimelyl-[acyl-carrier protein] methyl ester + NADP(+)  (intracellular)
   Genes: NMBM01240149_1748
   KEGG R10122

7. 3-hydroxyglutaryl-[acp]-methyl-ester:NADP+ oxidoreductase, EC 1.1.1.100
   H(+) + NADPH + 3-Ketoglutaryl-[acp] methyl ester ⇌ NADP(+) + 3-Hydroxyglutaryl-[acp] methyl ester  (intracellular)
   Genes: NMBM01240149_0270
   KEGG R10116

8. 3-hydroxyglutaryl-[acp]-methyl-ester hydro-lyase, EC 4.2.1.59
   H2O + Enoylglutaryl-[acp] methyl ester ⇌ 3-Hydroxyglutaryl-[acp] methyl ester  (intracellular)
   Genes: NMBM01240149_1906
   KEGG R10117

9. glutaryl-[acp]-methyl-ester:NADP+ oxidoreductase, EC 1.3.1.10
   H(+) + NADPH + Enoylglutaryl-[acp] methyl ester ⇌ NADP(+) + Glutaryl-[acp] methyl ester  (intracellular)
   Genes: NMBM01240149_1748
   KEGG R10118

10. glutaryl-[acp]-methyl-ester:malonyl-[acyl-carrier protein] C-acyltransferase (decarboxylating), EC 2.3.1.179, 2.3.1.41
   CO(2) + holo-[acyl-carrier protein] + 3-Ketopimeloyl-[acp] methyl ester ⇌ carboxyacetyl-[acyl-carrier protein] + Glutaryl-[acp] methyl ester  (intracellular)
   Genes: NMBM01240149_0484 or NMBM01240149_1864
   KEGG R10119

11. S-adenosyl-L-methionine:malonyl-CoA O-methyltransferase, EC 2.1.1.197
   H(+) + S-adenosyl-L-homocysteine + Malonyl-[acp] methyl ester ⇌ S-adenosyl-L-methionine + carboxyacetyl-[acyl-carrier protein]  (intracellular)
   Genes: NMBM01240149_1616
   KEGG R09543

12. dethiobiotin:sulfur sulfurtransferase, EC 2.8.1.6
   2 H(+) + dethiobiotin(1-) + 2 S-adenosyl-L-methionine + 2 e(-) + a sulfur acceptor ⇌ biotin + 2 5'-deoxyadenosine + 2 L-methionine zwitterion  (intracellular)
   Genes: NMBM01240149_0982
   KEGG R01078

13. malonyl-[acyl-carrier protein]-methyl-ester:malonyl-[acyl-carrier protein] C-acyltransferase, EC 2.3.1.179, 2.3.1.41
   CO(2) + holo-[acyl-carrier protein] + 3-Ketoglutaryl-[acp] methyl ester ⇌ carboxyacetyl-[acyl-carrier protein] + Malonyl-[acp] methyl ester  (intracellular)
   Genes: NMBM01240149_0484 or NMBM01240149_1864
   KEGG R10115

14. 3-hydroxypimeloyl-[acp]-methyl-ester:NADP+ oxidoreductase, EC 1.1.1.100
   H(+) + NADPH + 3-Ketopimeloyl-[acp] methyl ester ⇌ NADP(+) + 3-Hydroxypimeloyl-[acp] methyl ester  (intracellular)
   Genes: NMBM01240149_0270
   KEGG R10120

15. 3-hydroxypimeloyl-[acp]-methyl-ester hydro-lyase, EC 4.2.1.59
   H2O + Enoylpimeloyl-[acp] methyl ester ⇌ 3-Hydroxypimeloyl-[acp] methyl ester  (intracellular)
   Genes: NMBM01240149_1906
   KEGG R10121